Transport [erm, er] in Saccharomyces cerevisiae S288C
Subsystem of The Consensus Genome-Scale Metabolic Model of Yeast (hongzhonglu/digital_cell_course), a genome-scale metabolic model of Saccharomyces cerevisiae S288C. It holds 5 reactions and 1 gene.

1. lignoceric acid transport, ER membrane-ER (r_3937)
   lignoceric acid [endoplasmic reticulum membrane] ⇌ lignoceric acid [endoplasmic reticulum]

2. cerotic acid transport, ER membrane-ER (r_3938)
   cerotic acid [endoplasmic reticulum membrane] ⇌ cerotic acid [endoplasmic reticulum]

3. ergosterol transport, ER-ER membrane (r_3939)
   ergosterol [endoplasmic reticulum] ⇌ ergosterol [endoplasmic reticulum membrane]

4. phosphate transport, ER-ER membrane (r_3940)
   phosphate [endoplasmic reticulum] → phosphate [endoplasmic reticulum membrane]

5. Probable ATP-dependent permease (r_4174)
   cholesterol [endoplasmic reticulum] ⇌ cholesterol [endoplasmic reticulum membrane]
   Genes: ADP1
   Note: added after new annotation (PR #142)